Biotin metabolism in Homo sapiens
Subsystem of blankName (QuantitativeBiology/ai-hackathon-humangem), a genome-scale metabolic model of Homo sapiens. It holds 12 reactions and 2 genes.

1. N6-D-Biotinyl-L-lysine amidohydrolase (MAR07662), EC 3.5.1.12
   biocytin + H2O -> biotin + lysine  (nucleus)
   Genes: BTD
   KEGG R01077; MetaNetX MNXR106815, MNXR96331

2. N6-D-Biotinyl-L-lysine amidohydrolase (MAR07663), EC 3.5.1.12
   biocytin + H2O -> biotin + lysine  (extracellular)
   Genes: BTD
   KEGG R01077; MetaNetX MNXR106815, MNXR96331

3. N6-D-Biotinyl-L-lysine amidohydrolase (MAR07661), EC 3.5.1.12
   biocytin + H2O -> biotin + lysine  (cytosol)
   Genes: BTD
   KEGG R01077; MetaNetX MNXR106815, MNXR96331

4. biotin:CoA ligase (AMP-forming) (MAR07668), EC 6.3.4.9, 6.3.4.10, 6.3.4.11, 6.3.4.15
   ATP + biotin + H+ -> biotinyl-5-AMP + PPi  (cytosol)
   Genes: HLCS
   Rhea 31115; KEGG R01074; MetaNetX MNXR96208

5. Biotinyl-5'-AMP:apo-[carboxylase] ligase (AMP-forming) (MAR07670), EC 6.3.4.9, 6.3.4.10, 6.3.4.11, 6.3.4.15
   apoC-lys + biotinyl-5-AMP -> AMP + apoC-lys_btn + H+  (cytosol)
   Genes: HLCS
   Rhea 59732; KEGG R05145; MetaNetX MNXR109352, MNXR96332

6. MAR07671, EC 3.4.-.-
   apoC-lys_btn + H2O -> MAM00185c + biocytin  (cytosol)
   KEGG R04869; MetaNetX MNXR109178

7. MAR07669
   MAM00185c + lysine -> apoC-lys + H+ + H2O  (cytosol)
   MetaNetX MNXR95887

8. Apocarboxylase Formation, Mitochondrial (MAR00073)
   lysine + MAM00185m -> H+ + H2O + apoC-lys  (mitochondria)
   MetaNetX MNXR95887

9. Holocarboxylase Synthestase (Biotin Protein Ligase), Mitochondrial (MAR00092), EC 3.5.1.12
   apoC-lys + biotinyl-5-AMP -> AMP + H+ + apoC-lys_btn  (mitochondria)
   Genes: HLCS
   MetaNetX MNXR96332

10. Proteolysis of ApoC-Lys-Biotin, Mitochondrial (MAR00074)
   H2O + apoC-lys_btn -> MAM00185m + biocytin  (mitochondria)
   MetaNetX MNXR95888

11. Biotinidase (Biotin), Mitochondrial (MAR00091), EC 3.5.1.12
   H2O + biocytin -> lysine + biotin  (mitochondria)
   Genes: BTD
   Evidence: PMID 12459313, 15059618
   MetaNetX MNXR96331

12. Biotin-[Acetyl Coenzyme A-Carboxylase] Ligase, Mitochondrial (MAR00086), EC 6.3.4.15
   ATP + H+ + biotin -> PPi + biotinyl-5-AMP  (mitochondria)
   Genes: HLCS
   Evidence: PMID 12459313, 7842009
   MetaNetX MNXR96208